Cardiolipin Biosynthesis CL(18:1(11Z)/18:1(9Z)/22:5(4Z,7Z,10Z,13Z,16Z)/16:0) (SMP0078840, PW079856)

Organism: Bos taurus
Category: Metabolic

Description:
Cardiolipin (CL) is an important component of the inner mitochondrial membrane where it constitutes about 20% of the total lipid composition. It is essential for the optimal function of numerous enzymes that are involved in mitochondrial energy metabolism. (Wikipedia) Cardiolipin biosynthesis occurs mainly in the mitochondria, but there also exists an alternative synthesis route for CDP-diacylglycerol that takes place in the endoplasmic reticulum. This second route may supplement this pathway. All membrane-localized enzymes are coloured dark green in the image. First, dihydroxyacetone phosphate (or glycerone phosphate) from glycolysis is used by the cytosolic enzyme glycerol-3-phosphate dehydrogenase [NAD(+)] to synthesize sn-glycerol 3-phosphate. Second, the mitochondrial outer membrane enzyme glycerol-3-phosphate acyltransferase esterifies an acyl-group to the sn-1 position of sn-glycerol 3-phosphate to form 1-acyl-sn-glycerol 3-phosphate (lysophosphatidic acid or LPA). Third, the enzyme 1-acyl-sn-glycerol-3-phosphate acyltransferase converts LPA into phosphatidic acid (PA or 1,2-diacyl-sn-glycerol 3-phosphate) by esterifying an acyl-group to the sn-2 position of the glycerol backbone. PA is then transferred to the inner mitochondrial membrane to continue cardiolipin synthesis. Fourth, magnesium-dependent phosphatidate cytidylyltransferase catalyzes the conversion of PA into CDP-diacylglycerol. Fifth, CDP-diacylglycerol--glycerol-3-phosphate 3-phosphatidyltransferase synthesizes phosphatidylglycerophosphate (PGP). Sixth, phosphatidylglycerophosphatase and protein-tyrosine phosphatase dephosphorylates PGP to form phosphatidylglycerol (PG). Last, cardiolipin synthase catalyzes the synthesis of cardiolipin by transferring a phosphatidyl group from a second CDP-diacylglycerol to PG. It requires a divalent metal cation cofactor.

Steps:
1. NADH + Dihydroxyacetone phosphate + Hydrogen Ion => NAD + Glycerol 3-phosphate; enzyme: Glycerol-3-phosphate dehydrogenase [NAD(+)], cytoplasmic (GPD1)
2. Glycerol 3-phosphate + cis-Vaccenoyl-CoA => Coenzyme A + LPA(18:1(11Z)/0:0); enzyme: Dihydroxyacetone phosphate acyltransferase (GNPAT)
3. Oleoyl-CoA + LPA(18:1(11Z)/0:0) => Coenzyme A + PA(18:1(11Z)/18:1(9Z)); enzyme: 1-acyl-sn-glycerol-3-phosphate acyltransferase delta (AGPAT4)
4. Transport: PA(18:1(11Z)/18:1(9Z)) [Mitochondrial Outer Membrane] => PA(18:1(11Z)/18:1(9Z)) [Mitochondrial Inner Membrane]
5. Cytidine triphosphate + PA(18:1(11Z)/18:1(9Z)) => CDP-DG(18:1(11Z)/18:1(9Z)) + Pyrophosphate; enzyme: Phosphatidate cytidylyltransferase 2 (CDS2); EC 2.7.7.41
6. CDP-DG(18:1(11Z)/18:1(9Z)) + Glycerol 3-phosphate => Cytidine monophosphate + PGP(18:1(11Z)/18:1(9Z)); enzyme: CDP-diacylglycerol--glycerol-3-phosphate 3-phosphatidyltransferase, mitochondrial (PGS1); EC 2.7.8.5
7. PGP(18:1(11Z)/18:1(9Z)) + Water => PG(18:1(11Z)/18:1(9Z)) + Phosphate; enzyme: Protein tyrosine phosphatase, mitochondrial 1 (PTPMT1)
8. PG(18:1(11Z)/18:1(9Z)) + CDP-DG(22:5(4Z,7Z,10Z,13Z,16Z)/16:0) => Cytidine monophosphate + CL(18:1(11Z)/18:1(9Z)/22:5(4Z,7Z,10Z,13Z,16Z)/16:0); enzyme: CRLS1 protein (CRLS1)

Linked pathways:
Glycolysis via Dihydroxyacetone phosphate

Proteins:
Glycerol-3-phosphate dehydrogenase [NAD(+)], cytoplasmic (GPD1, Q5EA88); Phosphatidate cytidylyltransferase 2 (CDS2, A0JNC1); Dihydroxyacetone phosphate acyltransferase (GNPAT, A4IF87); CDP-diacylglycerol--glycerol-3-phosphate 3-phosphatidyltransferase, mitochondrial (PGS1, Q2KJ28); CRLS1 protein (CRLS1, A5PJS7); Protein tyrosine phosphatase, mitochondrial 1 (PTPMT1, Q2NKZ7); 1-acyl-sn-glycerol-3-phosphate acyltransferase delta (AGPAT4, Q5E9R2)

Metabolites:
CDP-DG(18:1(11Z)/18:1(9Z)); CDP-DG(22:5(4Z,7Z,10Z,13Z,16Z)/16:0); CL(18:1(11Z)/18:1(9Z)/22:5(4Z,7Z,10Z,13Z,16Z)/16:0); Coenzyme A; Cytidine monophosphate; Cytidine triphosphate; Dihydroxyacetone phosphate; Glycerol 3-phosphate; Hydrogen Ion; LPA(18:1(11Z)/0:0); NAD; NADH; Oleoyl-CoA; PA(18:1(11Z)/18:1(9Z)); PG(18:1(11Z)/18:1(9Z)); PGP(18:1(11Z)/18:1(9Z)); Phosphate; Pyrophosphate; Water; cis-Vaccenoyl-CoA